D-Glutamine and D-glutamate metabolism in Corynebacterium fournieri
Subsystem of 1852390.3 (emmamglass/ProbioticsAndWomensHealth), a genome-scale metabolic model of Corynebacterium fournieri. It holds 4 reactions and 5 genes.
The model file names no subsystems; reactions are grouped by the subsystem or pathway that their identifiers have in BiGG, VMH, KEGG or MetaCyc, so a group may be only a fragment of its pathway.
Gene identifiers with a prefix, such as cgv:CGLAU_00220, appear to be sequence matches in KEGG and can belong to other species.

- D-Glutamine + H2O => NH3 + D-Glutamate in the cytosol. D-Glutamine amidohydrolase (EC 3.5.1.2, 3.5.1.35, 3.5.1.38), encoded by cgv:CGLAU_00220.
- UDP-N-acetylmuramoyl-L-alanine + D-Glutamate + ATP => UDP-N-acetylmuramoyl-L-alanyl-D-glutamate + ADP + Phosphate + H+ in the cytosol. UDP-N-acetylmuramoyl-L-alanine:D-glutamate ligase(ADP-forming) (EC 6.3.2.9), encoded by cuv:CUREI_07915.
- L-Glutamate <=> D-Glutamate in the cytosol. Glutamate Racemase (EC 5.1.1.3), encoded by cuv:CUREI_09165.
- UDP-MurNAc + ATP + L-Alanine => ADP + Phosphate + H+ + UDP-N-acetylmuramoyl-L-alanine in the cytosol. UDP-N-acetylmuramate:L-alanine ligase (ADP-forming) (EC 6.3.2.8), encoded by cuv:CUREI_07900 or ndk:I601_2734.

Genes: cuv:CUREI_07915, cgv:CGLAU_00220, cuv:CUREI_09165, cuv:CUREI_07900, ndk:I601_2734